One subsystem of AGORA2 Escherichia coli KTE140, a genome-scale metabolic model of Escherichia coli KTE140, version 2.01: 35 reactions and 45 genes.

reaction | equation | compartment | EC | gene rule | PMID
2-Aryl-2-methylmalonate carboxy-lyase | 2-Aryl-2-methylmalonate + H+ ⇌ 2-Arylpropionate + CO2 | cytosol | - | A1YQ_RS08515 or WP_001283480.1 | -
alcophosphamide:NAD+ oxidoreductase | Aldophosphamide + H+ + NADH ⇌ Alcophosphamide + NAD+ | cytosol | - | WP_001362455.1 or WP_001058802.1 or A1YQ_RS21940 or A1YQ_RS02195 or A1YQ_RS13375 or A1YQ_RS25525 or A1YQ_RS19395 or A1YQ_RS14270 | -
2-carboxybenzaldehyde dehydrogenase | H2O + NAD+ + o-Formylbenzoic acid ⇌ 2 H+ + NADH + Phthalate | cytosol | - | WP_001289165.1 or A1YQ_RS03070 or WP_000799946.1 | -
Cyclohexylamine:oxygen oxidoreductase (deaminating) | Cyclohexylamine + H2O + O2 → Cyclohexanone + Hydrogen peroxide + Ammonium | cytosol | - | WP_001094404.1 or A1YQ_RS07300 | -
(1-Hydroxycyclohexan-1-yl)acetyl-CoA cyclohexanone-lyase | (1-Hydroxycyclohexan-1-yl)acetyl-CoA ⇌ Acetyl-CoA + Cyclohexanone + H+ | cytosol | - | WP_001013507.1 or A1YQ_RS19265 | -
cis-3-Chloro-2-propene-1-ol:NAD+ oxidoreductase | cis-3-Chloro-2-propene-1-ol + NAD+ ⇌ cis-3-Chloroallyl aldehyde + H+ + NADH | cytosol | - | WP_001362455.1 or A1YQ_RS21940 or WP_001058802.1 or A1YQ_RS25525 or A1YQ_RS02195 or A1YQ_RS13375 or A1YQ_RS19395 or A1YQ_RS14270 | -
Cephalosporin-C acetylhdrolase | Cephalosporin C + H2O ⇌ Acetate + Deacetylcephalosporin C + H+ | cytosol | - | WP_001309096.1 or WP_001544943.1 | -
Malonyl-CoA:3,4-dichloroaniline N-malonyltransferase | 3,4-Dichloroaniline + Malonyl-CoA ⇌ N-(3,4-Dichlorophenyl)-malonamate + CoA | cytosol | - | WP_001544555.1 or A1YQ_RS13465 | -
Dichloromethane chloride-lyase (chloride-hydrolysing) | Dichloromethane + H2O ⇌ 2 Hydrochloric Acid + formaldehyde | cytosol | - | A1YQ_RS04825 or WP_000281696.1 or A1YQ_RS00905 | -
formaldehyde:NAD+ oxidoreductase (mycothiol-formylating) | formaldehyde + Mycothiol + NAD+ ⇌ H+ + NADH + S-Formylmycothiol | cytosol | - | WP_000799946.1 or A1YQ_RS03070 or WP_001289165.1 | -
5,6-dihydro-5-fluorouracil amidohydrolase | 5,6-Dihydro-5-fluorouracil + H2O ⇌ alpha-Fluoro-beta-ureidopropionic acid + H+ | cytosol | - | A1YQ_RS22485 or A1YQ_RS01805 or A1YQ_RS00005 | -
5-deoxy-5-fluorocytidine aminohydrolase | 5-Deoxy-5-fluorocytidine + H2O + H+ ⇌ 5-Deoxy-5-fluorouridine + Ammonium | cytosol | - | A1YQ_RS18420 | -
N-Formimino-L-aspartate iminohydrolase | H2O + N-Formimino-L-aspartate ⇌ N-Formyl-L-aspartate + Ammonium | cytosol | - | A1YQ_RS18485 | -
ATP:5-fluorodeoxyuridine 5-phosphotransferase | 5-Fluorodeoxyuridine + ATP ⇌ 5-Fluorodeoxyuridine monophosphate + ADP | cytosol | - | WP_001173673.1 | -
ATP:5-fluorouridine 5-phosphotransferase | 5-Fluorouridine + ATP ⇌ 5-Fluorouridine monophosphate + ADP | cytosol | - | WP_000808352.1 or A1YQ_RS06015 | -
5-fluorouridine monophosphate:diphosphate phospho-alpha-D-ribosyl-transferase | 5-Fluorouracil + H+ + 5-Phospho-alpha-D-ribose 1-diphosphate ⇌ 5-Fluorouridine monophosphate + Diphosphate | cytosol | - | A1YQ_RS09045 or WP_000334221.1 | -
ATP:guanidinoethyyl-methyl-phosphate phosphotransferase | ATP + Guanidinoethyl methyl phosphate ⇌ ADP + H+ + N-Phosphoguanidinoethyl methyl phosphate | cytosol | - | WP_000529576.1 or A1YQ_RS07940 | -
4-Hydroxybenzoylformate carboxy-lyase | 4-Hydroxybenzoylformate + H+ ⇌ 4-Hydroxybenzaldehyde (iJN746) + CO2 | cytosol | - | A1YQ_RS11910 | -
Trichloroethanol:NAD+ Oxidoreductase | Chloral Hydrate + H+ + NADH → Trichloroethanol + H2O + NAD+ | cytosol | 1.1.1.1 | A1YQ_RS13375 or A1YQ_RS02195 or A1YQ_RS25525 or A1YQ_RS14270 or A1YQ_RS19395 or WP_001362455.1 or WP_001058802.1 or A1YQ_RS21940 | -
4-Hydroxymethylsalicylaldehyde: NAD+ Oxidoreductase | 2-Hydroxy-4-hydroxymethyl-benzaldehyde + H2O + NAD+ ⇌ 4-Hydroxymethylsalicylate + 2 H+ + NADH | cytosol | - | WP_000799946.1 or A1YQ_RS03070 or WP_001289165.1 | -
1-Hydroxy-2-naphthaldehyde: NAD+ Oxidoreductase | 1-Hydroxy-2-naphthaldehyde + H2O + NAD+ ⇌ 1-Hydroxy-2-naphthoate + 2 H+ + NADH | cytosol | - | WP_000799946.1 or WP_001289165.1 or A1YQ_RS03070 | -
2-hydroxy-6-oxocyclohexane-1-carbonyl-CoA hydrolase (decyclizing) | 6-Oxo-2-hydroxycyclohexane-1-carboxyl-CoA + H2O ⇌ 3-Hydroxypimelyl-CoA + H+ | cytosol | - | WP_000425470.1 or A1YQ_RS09825 or WP_000419037.1 or A1YQ_RS19250 | -
4-hydroxy-5-phenyltetrahydro-1,3-oxazin-2-one:NAD+ oxidoreductase | 4-Hydroxy-5-phenyltetrahydro-1,3-oxazin-2-one + NAD+ ⇌ 5-Phenyl-1,3-oxazinane-2,4-dione + H+ + NADH | cytosol | - | WP_001362455.1 or WP_001058802.1 or A1YQ_RS21940 or A1YQ_RS13375 or A1YQ_RS02195 or A1YQ_RS25525 or A1YQ_RS14270 or A1YQ_RS19395 | -
3-Isopropylbut-3-enoyl-CoA thioesterase | 3-Isopropylbut-3-enoyl-CoA + H2O ⇌ 3-Isopropylbut-3-enoic acid + CoA + 2 H+ | cytosol | - | A1YQ_RS19250 or WP_000419037.1 or A1YQ_RS09825 or WP_000425470.1 | -
2-Ketocyclohexane-1-carboxyl-CoA Hydrolase | 2-Oxocyclohexane-1-carbonyl-CoA + H2O ⇌ 2 H+ + Pimeloyl-CoA | cytosol | - | WP_000419037.1 or A1YQ_RS09825 or WP_000425470.1 or A1YQ_RS19250 | -
ATP:5-methyldeoxycytidine-5-phosphate phosphotransferase | ATP + Deoxy-5-methylcytidylate ⇌ 5-Methyldeoxycytidine diphosphate + ADP | cytosol | - | WP_000224573.1 | -
3-Methylsalicylaldehyde: NAD+ Oxidoreductase | H2O + 2-Hydroxy-3-methylbenzaldehyde + NAD+ ⇌ 3-Methylsalicylate + 2 H+ + NADH | cytosol | - | A1YQ_RS03070 or WP_001289165.1 or WP_000799946.1 | -
1-Naphthaldehyde: NAD+ Oxidoreductase | 1-Naphthaldehyde + H2O + NAD+ ⇌ alpha-Naphthoic acid + 2 H+ + NADH | cytosol | - | WP_001289165.1 or A1YQ_RS03070 or WP_000799946.1 | -
2-Naphthaldehyde: NAD+ Oxidoreductase | 2-Naphthaldehyde + H2O + NAD+ ⇌ beta-Naphthoic acid + 2 H+ + NADH | cytosol | - | A1YQ_RS03070 or WP_001289165.1 or WP_000799946.1 | -
Penicillin hydrolase | H2O + Penicillin ⇌ H+ + Penicilloic acid | cytosol | - | A1YQ_RS01805 or A1YQ_RS00005 or A1YQ_RS22485 | -
Penicillin G Hydrolase | H2O + Penicillin G → Benzylpenicilloic acid + H+ | cytosol | - | A1YQ_RS01805 or A1YQ_RS00005 or A1YQ_RS22485 | -
2-phenyl-1,3-propanediol monocarbamate:NAD+ oxidoreductase | 2-Phenyl-1,3-propanediol monocarbamate + NAD+ ⇌ 3-Carbamoyl-2-phenylpropionaldehyde + H+ + NADH | cytosol | - | WP_001058802.1 or A1YQ_RS21940 or WP_001362455.1 or A1YQ_RS19395 or A1YQ_RS14270 or A1YQ_RS02195 or A1YQ_RS13375 or A1YQ_RS25525 | -
trans-3-Chloro-2-propene-1-ol:NAD+ oxidoreductase | NAD+ + trans-3-Chloro-2-propene-1-ol ⇌ H+ + NADH + trans-3-Chloroallyl aldehyde | cytosol | - | WP_001362455.1 or WP_001058802.1 or A1YQ_RS21940 or A1YQ_RS02195 or A1YQ_RS13375 or A1YQ_RS25525 or A1YQ_RS19395 or A1YQ_RS14270 | -
6-thioinosine 5-monophosphate:NAD+ oxidoreductase | 6-Thioinosine 5-monophosphate + H2O + NAD+ ⇌ 6-Thioxanthine 5-monophosphate + H+ + NADH | cytosol | - | WP_001296289.1 | -
ATP:viomycin O-phosphotransferase | ATP + Viomycin ⇌ ADP + H+ + O-Phosphoviomycin | cytosol | - | A1YQ_RS23040 or WP_000002913.1 | -

Subsystem: Xenobiotics metabolism